Alanine and Aspartate Metabolism in an organism or community that the file does not name
Subsystem of 125 (SBRG/bigg_models), a genome-scale metabolic model of an organism or community that the file does not name. It holds 10 reactions and 13 genes.

1. Alanine racemase, EC 5.1.1.1
   L-Alanine ⇌ D-Alanine  (cytosol)
   Genes: ECB_01165 or ECB_03925

2. D-Amino acid dehydrogenase, EC 1.4.99.1
   H2O + FAD + D-Alanine → Pyruvate + Ammonium + FADH2  (cytosol)
   Genes: ECB_01164

3. L-alanine transaminase, EC 2.6.1.2
   2-Oxoglutarate + L-Alanine ⇌ L-Glutamate + Pyruvate  (cytosol)
   Genes: ECB_02215 or ECB_02289

4. Aspartate transaminase, EC 2.6.1.1
   2-Oxoglutarate + L-Aspartate ⇌ Oxaloacetate + L-Glutamate  (cytosol)
   Genes: ECB_00932

5. L-asparaginase, EC 3.5.1.1, 3.5.1.38, 3.5.5.4
   H2O + L-Asparagine → Ammonium + L-Aspartate  (periplasm)
   Genes: ECB_02787

6. VPAMT
   L-Alanine + 3-Methyl-2-oxobutanoate → Pyruvate + L-Valine  (cytosol)
   Genes: ECB_03424

7. L-asparaginase, EC 3.5.1.1, 3.5.1.38, 3.5.5.4
   L-Asparagine + H2O → L-Aspartate + Ammonium  (cytosol)
   Genes: ECB_01736 or ECB_00795

8. Asparagine synthase (glutamine-hydrolysing), EC 6.3.5.4
   H2O + L-Aspartate + ATP + L-Glutamine → L-Glutamate + Diphosphate + H+ + AMP + L-Asparagine  (cytosol)
   Genes: ECB_00631

9. Asparagine synthetase, EC 6.3.1.1, 6.3.5.4
   Ammonium + ATP + L-Aspartate → Diphosphate + H+ + L-Asparagine + AMP  (cytosol)
   Genes: ECB_03628

10. L-aspartase, EC 4.3.1.1
   L-Aspartate → Ammonium + Fumarate  (cytosol)
   Genes: ECB_04009